One subsystem of Path2Models BMID000000141514, a genome-scale metabolic model of Sulfolobus islandicus (strain Y.G.57.14 / Yellowstone #1): 5 reactions and 8 genes.
The model assigns no subsystems; reactions are grouped by the KEGG pathway of their KEGG reaction, so a group may be only a fragment of its pathway. Arrows are two-way because the pipeline did not curate directions.

1. D-glyceraldehyde-3-phosphate aldose-ketose-isomerase, EC 5.3.1.1
   glycerone phosphate ⇌ D-glyceraldehyde 3-phosphate  (intracellular)
   Genes: tpiA [YG5714_2898] or MetaCyc_GHF0_3001_MONOMER

2. 1D-myo-inositol-3-phosphate lyase (isomerizing), EC 5.5.1.4
   beta-D-glucose 6-phosphate(2-) ⇌ 1D-myo-inositol 3-phosphate(2-)  (intracellular)
   Genes: YG5714_RS06480 [YG5714_1328] or YG5714_RS09240 [YG5714_1887] or MetaCyc_GHF0_1372_MONOMER or MetaCyc_GHF0_1958_MONOMER

3. 1D-myo-Inositol 3-phosphate phosphohydrolase, EC 3.1.3.25
   H2O + 1D-myo-inositol 3-phosphate(2-) ⇌ myo-inositol + phosphate  (intracellular)
   Genes: YG5714_RS01050 [YG5714_0214] or MetaCyc_GHF0_217_MONOMER

4. 1D-myo-Inositol 4-phosphate phosphohydrolase, EC 3.1.3.25
   H2O + 1D-myo-inositol 4-phosphate(2-) ⇌ myo-inositol + phosphate  (intracellular)
   Genes: YG5714_RS01050 [YG5714_0214]

5. 1D-myo-Inositol 1-phosphate phosphohydrolase, EC 3.1.3.25
   H2O + 1D-myo-inositol 1-phosphate(2-) ⇌ myo-inositol + phosphate  (intracellular)
   Genes: YG5714_RS01050 [YG5714_0214] or MetaCyc_GHF0_217_MONOMER

Genes: tpiA, MetaCyc_GHF0_3001_MONOMER, YG5714_RS01050, MetaCyc_GHF0_217_MONOMER, YG5714_RS06480, YG5714_RS09240, MetaCyc_GHF0_1372_MONOMER, MetaCyc_GHF0_1958_MONOMER

Subsystem: Inositol phosphate metabolism